De Novo Triacylglycerol Biosynthesis TG(i-24:0/a-21:0/15:0) (SMP0166063)

Organism: Bos taurus
Category: Metabolite Pathway / Metabolic
Propagated by homology from SMP0042918

Description:
A triglyceride (TG, triacylglycerol, TAG, or triacylglyceride) is an ester derived from glycerol and three fatty acids. Triglycerides are the main constituents of body fat in humans and other animals, as well as vegetable fat. They are also present in the blood to enable the bidirectional transference of adipose fat and blood glucose from the liver, and are a major component of human skin oils. (Wikipedia) De novo biosynthesis of triglycerides is also known as the phosphatidic acid pathway, and it is mainly associated with the liver and adipose tissue. All membrane-localized enzymes are coloured dark green in the image. First, dihydroxyacetone phosphate (or glycerone phosphate) from glycolysis is used by the cytosolic enzyme glycerol-3-phosphate dehydrogenase [NAD(+)] to synthesize sn-glycerol 3-phosphate. Second, the mitochondrial outer membrane enzyme glycerol-3-phosphate acyltransferase esterifies an acyl-group to the sn-1 position of sn-glycerol 3-phosphate to form 1-acyl-sn-glycerol 3-phosphate (lysophosphatidic acid or LPA). The next three steps are localized to the endoplasmic reticulum membrane. The enzyme 1-acyl-sn-glycerol-3-phosphate acyltransferase converts LPA into phosphatidic acid (1,2-diacyl-sn-glycerol 3-phosphate) by esterifying an acyl-group to the sn-2 position of the glycerol backbone. Next, magnesium-dependent phosphatidate phosphatase catalyzes the conversion of phosphatidic acid into diacylglycerol. Last, the enzyme diacylglycerol O-acyltransferase synthesizes triacylglycerol from diacylglycerol and a fatty acyl-CoA.

Reactions among these elements:
1. Dihydroxyacetone phosphate + NADH => Glycerol 3-phosphate + NAD; catalyst: Glycerol-3-phosphate dehydrogenase [NAD(+)], cytoplasmic (GPD1)
2. Isotetracosanoyl-CoA + Glycerol 3-phosphate => Coenzyme A + LysoPA(i-24:0/0:0); catalyst: Glycerol-3-phosphate acyltransferase (GNPAT)
3. LysoPA(i-24:0/0:0) + Anteisoheneicosanoyl-CoA => Coenzyme A + PA(i-24:0/a-21:0); catalyst: 1-Acyl-sn-glycerol-3-phosphate acyltransferase
4. PA(i-24:0/a-21:0) + Water => DG(i-24:0/a-21:0/0:0) + Phosphate; catalyst: Phosphatidate phosphatase
5. DG(i-24:0/a-21:0/0:0) + Pentadecanoyl-CoA => TG(i-24:0/a-21:0/15:0) + Coenzyme A; catalyst: Diacylglycerol O-acyltransferase

Proteins:
Glycerol-3-phosphate dehydrogenase [NAD(+)], cytoplasmic (GPD1, Q5EA88)

Metabolites:
Anteisoheneicosanoyl-CoA; Coenzyme A; DG(i-24:0/a-21:0/0:0); Dihydroxyacetone phosphate; Glycerol 3-phosphate; Hydrogen Ion; Isotetracosanoyl-CoA; LysoPA(i-24:0/0:0); NAD; NADH; PA(i-24:0/a-21:0); Pentadecanoyl-CoA; Phosphate; TG(i-24:0/a-21:0/15:0); Water

References:
PMID 16305752, PMID 16276094, PMID 11860120, PMID 19393038, PMID 11827942, PMID 12077321